A KEGG organism pathway
Organism: Mesorhizobium sp. PAMC28654 (Prokaryotes > Bacteria > Alphaproteobacteria > Mesorhizobium)
Projected from a reference pathway through KEGG orthologs, so not all of it need apply to this organism.
Only part of this genome's gene assignments is listed here.

Reactions:
di-trans,poly-cis-Undecaprenyl diphosphate => di-trans,poly-cis-Undecaprenyl phosphate. di-trans,poly-cis-Undecaprenyl diphosphate + H2O <=> di-trans,poly-cis-Undecaprenyl phosphate + Orthophosphate (R05627, EC 3.6.1.27). Catalysed by undecaprenyl-diphosphatase: LGH82_03695.

Name of this pathway: Teichoic acid biosynthesis - Mesorhizobium sp. PAMC28654
KEGG pathway mesi00552
Class: Metabolism > Glycan biosynthesis and metabolism

Teichoic acids (TAs) are a class of cell surface glycopolymers found in the cell wall of Gram-positive bacteria. They are anionic polymers consisting of glycerol phosphate (GroP) or ribitol phosphate (RboP) repeat units linked by phosphodiester bonds. There are two types of teichoic acids: wall teichoic acid (WTA), which is attached to peptidoglycan by a disaccharide linkage unit, and lipoteichoic acid (LTA), which is attached to the plasma membrane by the Glc-DAG anchor. The repat units of both WTA and LTA may further be modified by glycosyl residues and/or D-alanine esters, generating structural variations.
